One subsystem of AGORA2 Bifidobacterium breve MCC 1128, a genome-scale metabolic model of Bifidobacterium breve MCC 1128, version 2.01: 11 reactions and 7 genes.

1. D-Fructose 1-Phosphate D-Glyceraldehyde-3-Phosphate-Lyase, EC 4.1.2.13
   D-Fructose 1-phosphate <-> Dihydroxyacetone phosphate + D-Glyceraldehyde  (cytosol)
   Genes: BBM1128_RS09340

2. L-fuculose 1-phosphate aldolase, EC 4.1.2.17
   L-Fuculose 1-phosphate <-> Dihydroxyacetone phosphate + (S)-lactaldehyde  (cytosol)

3. L-fucose isomerase, EC 5.3.1.25
   L-fucose <-> L-fuculose  (cytosol)

4. L-fuculokinase, EC 2.7.1.51
   ATP + L-fuculose -> ADP + L-Fuculose 1-phosphate + H+  (cytosol)

5. Hexokinase (D-Mannose:ATP), EC 2.7.1.1, 2.7.1.7
   ATP + D-Mannose -> ADP + H+ + D-Mannose 6-phosphate  (cytosol)

6. Mannose-6-Phosphate Isomerase, EC 5.3.1.8
   D-Mannose 6-phosphate <-> D-Fructose 6-phosphate  (cytosol)

7. D-Fructose-6-phosphate D-erythrose-4-phosphate-lyase, EC 4.1.2.22
   D-Fructose 6-phosphate + phosphate -> Acetyl phosphate + D-Erythrose 4-phosphate + H2O  (cytosol)
   Genes: BBM1128_RS01015

8. Phosphomannomutase, EC 5.4.2.8
   D-Mannose 1-phosphate <-> D-Mannose 6-phosphate  (cytosol)
   Genes: BBM1128_RS00830

9. Alpha-galactosidase (EC 3.2.1.22)
   H2O + mannotriose (beta-1,4) <-> D-Galactose + Melibiose  (cytosol)
   Genes: BBM1128_RS00205 or BBM1128_RS02805

10. D-Sorbitol Dehydrogenase (D-Fructose Producing), EC 1.1.1.14, 1.1.1.15
   NAD+ + D-glucitol -> D-Fructose + H+ + NADH  (cytosol)
   Genes: BBM1128_RS04420

11. Hexokinase (D-Fructose:ATP), EC 2.7.1.1, 2.7.1.4
   ATP + D-Fructose -> ADP + D-Fructose 6-phosphate + H+  (cytosol)
   Genes: BBM1128_RS05395

Genes: BBM1128_RS01015, BBM1128_RS09340, BBM1128_RS05395, BBM1128_RS00205, BBM1128_RS02805, BBM1128_RS00830, BBM1128_RS04420

Subsystem: Fructose and mannose metabolism